One subsystem of AGORA2 Escherichia coli E22, a genome-scale metabolic model of Escherichia coli E22, version 2.01: 3 reactions and 1 gene.

1. 3-fluorocyclohexadiene-cis,cis-1,2-diol-1-carboxylate:NAD+oxidoreductase (decarboxylating)
   3-Fluorocyclohexadiene-cis,cis-1,2-diol-1-carboxylate + NAD+ -> 3-Fluorocatechol + CO2 + NADH  (cytosol)
   Genes: WP_000347633.1

2. 4-fluorocyclohexadiene-cis,cis-1,2-diol-1-carboxylate:NAD+oxidoreductase (decarboxylating)
   4-Fluorocyclohexadiene-cis,cis-1,2-diol-1-carboxylate + NAD+ <-> 4-Fluorocatechol + CO2 + NADH  (cytosol)
   Genes: WP_000347633.1

3. 5-Fluorocyclohexadiene-cis,cis-1,2-diol-1-carboxylate:NAD+oxidoreductase (decarboxylating)
   5-Fluorocyclohexadiene-cis,cis-1,2-diol-1-carboxylate + NAD+ <-> 4-Fluorocatechol + CO2 + NADH  (cytosol)
   Genes: WP_000347633.1

Subsystem: Fluorobenzoate degradation